One subsystem of KBase model GCF_000012085.2, a genome-scale metabolic model of Borrelia turicatae 91E135: 3 reactions and 3 genes.
The model file names no subsystems; reactions are grouped by the subsystem or pathway that their identifiers have in BiGG, VMH, KEGG or MetaCyc, so a group may be only a fragment of its pathway.

reaction | equation | compartment | EC | gene rule | PMID
ATP:D-fructose-1-phosphate 6-phosphotransferase | ATP + D-fructose-1-phosphate <-> ADP + H+ + D-fructose-1,6-bisphosphate | cytosol | 2.7.1.56 | BT0_RS03190 | -
D-Fructose 1-phosphate D-glyceraldehyde-3-phosphate-lyase | D-fructose-1-phosphate <-> Glycerone-phosphate + D-Glyceraldehyde | cytosol | 4.1.2.13 | BT0_RS02210 | -
D-Mannose 6-phosphate 1,6-phosphomutase | D-mannose-6-phosphate <-> D-Mannose1-phosphate | cytosol | 5.4.2.8 | BT0_RS00020 | -

Subsystem: Fructose and mannose metabolism